OptFlux repository model recon2: Fatty acid oxidation
Organism: an organism that the file does not name
119 reactions.

1. C226 transport into the mitochondria
   cervonyl carnitine [cytoplasm] → cervonyl carnitine [mitochondrion]

2. EC:6.2.1.3
   ATP(4-) + gamma-linolenate + CoA → gamma-linolenoyl-CoA(4-) + Diphosphate + H+ + AMP  (endoplasmic reticulum)

3. EC:6.2.1.3, EC 6.2.1.15
   ATP(4-) + CoA + arachidonate → Diphosphate + H+ + arachidonoyl-CoA(4-) + AMP  (endoplasmic reticulum)

4. EC:6.2.1.3
   ATP(4-) + CoA + alpha-linolenate → gamma-linolenoyl-CoA(4-) + Diphosphate + H+ + AMP  (endoplasmic reticulum)

5. EC:6.2.1.3
   ATP(4-) + linoleate + CoA → Diphosphate + H+ + AMP + linoleic coenzyme A  (endoplasmic reticulum)

6. EC:6.2.1.3
   ATP(4-) + octadecenoate (n-C18:1) + CoA → Diphosphate + H+ + AMP + oleoyl-CoA(4-)  (endoplasmic reticulum)

7. EC:6.2.1.3
   8 H+ + ATP(4-) + stearidonic acid C18:4, n-3 + CoA → AMP + Diphosphate + Stearoyl-CoA (n-C18:0CoA)  (cytoplasm)

8. EC:6.2.1.3
   8 H+ + ATP(4-) + stearidonic acid C18:4, n-3 + CoA → Diphosphate + AMP + stearoyl-CoA(4-)  (endoplasmic reticulum)

9. EC:6.2.1.3
   Hexadecenoate (n-C16:1) + ATP(4-) + CoA → trans-Hexadec-2-enoyl-CoA + AMP + Diphosphate  (cytoplasm)

10. EC:6.2.1.3
   ATP(4-) + palmitoleate + CoA → Diphosphate + H+ + (E)-hexadec-2-enoyl-CoA(4-) + AMP  (endoplasmic reticulum)

11. fatty-acyl-ACP hydrolase
   linoleic acid ACP (all cis) + H2O ⇌ H+ + linoleate + acyl carrier protein  (cytoplasm)

12. fatty-acyl-ACP hydrolase
   linoelaidic acid ACP (all trans) + H2O ⇌ H+ + linoelaidic acid (all trans C18:2) + acyl carrier protein  (cytoplasm)

13. RE0512
   NAD+ + (3S)-3-hydroxylinoleoyl-CoA ⇌ H+ + NADH + 3-oxolinoleoyl-CoA  (cytoplasm)

14. transport into the cytosol from peroxisome (carnitine)
   propionyl-carnitine [peroxisome] → propionyl-carnitine [cytoplasm]

15. transport into the mitochondria from cytosol (carnitine)
   propionyl-carnitine [cytoplasm] → propionyl-carnitine [mitochondrion]

16. RE3120
   H+ + eicosa-5,8,11,14,17-all-cis-pentaenoyl-CoA + Malonyl-CoA → CO2 + 3-oxo-docosa-7,10,13,16,19-all-cis-pentaenoyl-CoA + CoA  (cytoplasm)

17. RE3121
   H+ + NADPH + 3-oxo-docosa-7,10,13,16,19-all-cis-pentaenoyl-CoA ⇌ NADP+ + 3(S)-hydroxy-docosa-7,10,13,16,19-all-cis-pentaenoyl-CoA  (cytoplasm)

18. RE3122
   3(S)-hydroxy-docosa-7,10,13,16,19-all-cis-pentaenoyl-CoA ⇌ 2-trans-7,10,13,16,19-all-cis-docosahexaenoyl-CoA + H2O  (cytoplasm)

19. RE3119
   H+ + 2-trans-7,10,13,16,19-all-cis-docosahexaenoyl-CoA + NADPH ⇌ NADP+ + docosa-7,10,13,16,19-all-cis-pentaenoyl-CoA  (cytoplasm)

20. RE3124
   H+ + docosa-7,10,13,16,19-all-cis-pentaenoyl-CoA + Malonyl-CoA → CO2 + 3-oxo-all-cis-6,9,12,15,18-tetracosapentaenoyl-CoA + CoA  (cytoplasm)

21. RE3125
   H+ + NADPH + 3-oxo-all-cis-6,9,12,15,18-tetracosapentaenoyl-CoA ⇌ NADP+ + 3(S)-hydroxy-tetracosa-9,12,15,18,21-all-cis-pentaenoyl-CoA  (cytoplasm)

22. RE3126
   3(S)-hydroxy-tetracosa-9,12,15,18,21-all-cis-pentaenoyl-CoA ⇌ H2O + 2-trans-9,12,15,18,21-all-cis-tetracosahexaenoyl-CoA  (cytoplasm)

23. RE3123
   H+ + NADPH + 2-trans-9,12,15,18,21-all-cis-tetracosahexaenoyl-CoA ⇌ NADP+ + tetracosa-9,12,15,18,21-all-cis-pentaenoyl-CoA  (cytoplasm)

24. arachidonic acid transport into the mitochondria
   C20:4 carnitine [cytoplasm] → C20:4 carnitine [mitochondrion]

25. RE1525
   (3S)-3-hydroxy-cis,cis-palmito-7,10-dienoyl-CoA + NAD+ ⇌ H+ + NADH + 3-oxo-cis,cis-7,10-hexadecadienoyl-CoA  (cytoplasm)

26. Palmitoyl-CoA:L-carnitine O-palmitoyltransferase Fatty acid metabolism EC:2.3.1.21
   malonyl-CoA(4-) + (R)-carnitine ⇌ Malonyl-Carnitin + CoA  (endoplasmic reticulum)

27. RE1526
   NAD+ + 3(S)-hydroxy-5Z,8Z-tetradecadienoyl-CoA ⇌ H+ + NADH + 3-oxo-cis,cis-5,8-tetradecadienoyl-CoA  (cytoplasm)

28. RE1527
   NAD+ + (3S)-3-hydroxydodec-cis-6-enoyl-CoA ⇌ H+ + NADH + 3-oxolaur-6-cis-enoyl-CoA  (cytoplasm)

29. RE2909
   NAD+ + cis-(3S)-hydroxytetradec-7-enoyl-CoA ⇌ H+ + NADH + 3-oxomyrist-7-enoyl-CoA  (cytoplasm)

30. RE2908
   NAD+ + (S)-3-hydroxypalmitoleoyl-CoA ⇌ 3-oxopalmitoleoyl-CoA + H+ + NADH  (cytoplasm)

31. RE3250
   NAD+ + 24(R),25(R)-varanoyl-CoA ⇌ H+ + NADH + 24-oxo-25(R)-trihydroxycoprostanoyl-CoA  (cytoplasm)

32. RE3104
   H+ + trans-2-cis,cis,cis-8,11,14-eicosatetraenoyl-CoA + NADPH ⇌ dihomo-gamma-linolenyl coenzyme A + NADP+  (cytoplasm)

33. RE3165
   dihomo-gamma-linolenyl coenzyme A + H+ + Malonyl-CoA → CO2 + 3-oxo-docosa-cis,cis,cis-10,13,16-trienoyl-CoA + CoA  (cytoplasm)

34. RE3166
   H+ + 3-oxo-docosa-cis,cis,cis-10,13,16-trienoyl-CoA + NADPH ⇌ NADP+ + 3(S)-hydroxy-10,13,16-all-cis-docosatrienoyl-CoA  (cytoplasm)

35. RE3167
   3(S)-hydroxy-10,13,16-all-cis-docosatrienoyl-CoA ⇌ trans,cis,cis,cis-2,10,13,16-docosatetraenoyl-CoA + H2O  (cytoplasm)

36. RE3168
   H+ + NADPH + trans,cis,cis,cis-2,10,13,16-docosatetraenoyl-CoA ⇌ cis,cis,cis-10,13,16-docosatrienoyl-CoA + NADP+  (cytoplasm)

37. RE3103
   H+ + gamma-linolenoyl-CoA(4-) + Malonyl-CoA → CO2 + 3-oxo-dihomo-gama-linolenoyl-CoA + CoA  (cytoplasm)

38. Octanoyl-CoA:L-carnitine O-octanoyltransferase EC:2.3.1.137
   L-Carnitine + Octanoyl-CoA (n-C8:0CoA) → CoA + L-Octanoylcarnitine  (peroxisome)

39. Lauroyl-CoA:acetyl-CoA C-acyltransferase Fatty acid elongation in mitochondria / Fatty acid metabolism EC:2.3.1.16
   3-oxotetradecanoyl-CoA(4-) + CoA → Dodecanoyl-CoA (n-C12:0CoA) + Acetyl-CoA  (mitochondrion)

40. EC:1.3.3.6
   Dodecanoyl-CoA (n-C12:0CoA) + ubiquinone-10 → trans-dodec-2-enoyl-CoA(4-) + Ubiquinol-10  (mitochondrion)

41. RE3110
   H+ + stearidonoyl-CoA + Malonyl-CoA → CO2 + 3-keto-eicosa-8,11,14,17-all-cis-tetraenoyl-CoA + CoA  (cytoplasm)

42. RE3112
   H+ + 3-keto-eicosa-8,11,14,17-all-cis-tetraenoyl-CoA + NADPH ⇌ NADP+ + 3(S)-hydroxy-all-cis-8,11,14,17-eicosatetraenoyl-CoA  (cytoplasm)

43. RE3113
   3(S)-hydroxy-all-cis-8,11,14,17-eicosatetraenoyl-CoA ⇌ eicosa-2E,8Z,11Z,14Z,17Z-pentaenoyl-CoA + H2O  (cytoplasm)

44. RE3106
   H+ + NADPH + eicosa-2E,8Z,11Z,14Z,17Z-pentaenoyl-CoA ⇌ NADP+ + (8Z,11Z,14Z,17Z)-eicosatetraenoyl-CoA  (cytoplasm)

45. RE3170
   H+ + (8Z,11Z,14Z,17Z)-eicosatetraenoyl-CoA + Malonyl-CoA → CO2 + 3-oxo-docosa-10,13,16,19-all-cis-tetraenoyl-CoA + CoA  (cytoplasm)

46. RE3171
   H+ + NADPH + 3-oxo-docosa-10,13,16,19-all-cis-tetraenoyl-CoA ⇌ NADP+ + 3(S)-hydroxy-docosa-10,13,16,19-all-cis-tetraenoyl-CoA  (cytoplasm)

47. RE3172
   3(S)-hydroxy-docosa-10,13,16,19-all-cis-tetraenoyl-CoA ⇌ trans,cis,cis,cis,cis-2,10,13,16,19-docosapentaenoyl-CoA + H2O  (cytoplasm)

48. RE3169
   H+ + NADPH + trans,cis,cis,cis,cis-2,10,13,16,19-docosapentaenoyl-CoA ⇌ NADP+ + all-cis-10,13,16,19-docosatetraenoyl-CoA  (cytoplasm)

49. RE3174
   H+ + all-cis-10,13,16,19-docosatetraenoyl-CoA + Malonyl-CoA → CO2 + CoA + 3-oxo-tetracosa-12,15,18,21-all-cis-tetraenoyl-CoA  (cytoplasm)

50. RE3175
   H+ + NADPH + 3-oxo-tetracosa-12,15,18,21-all-cis-tetraenoyl-CoA ⇌ 3(S)-hydroxy-tetracosa-12,15,18,21-all-cis-tetraenoyl-CoA + NADP+  (cytoplasm)

51. RE3176
   3(S)-hydroxy-tetracosa-12,15,18,21-all-cis-tetraenoyl-CoA ⇌ trans,cis,cis,cis,cis-2,12,15,18,21-tetracosapentaenoyl-CoA + H2O  (cytoplasm)

52. RE3173
   H+ + trans,cis,cis,cis,cis-2,12,15,18,21-tetracosapentaenoyl-CoA + NADPH ⇌ NADP+ + all-cis-12,15,18,21-tetracosatetraenoyl-CoA  (cytoplasm)

53. RE3155
   3(S)-hydroxy-tetracosa-12,15,18,21-all-cis-tetraenoyl-CoA ⇌ 2-trans-9,12,15,18-all-cis-tetracosapentaenoyl-CoA + H2O  (cytoplasm)

54. RE3150
   2-trans-9,12,15,18-all-cis-tetracosapentaenoyl-CoA + H+ + NADPH ⇌ NADP+ + tetracosa-9,12,15,18-all-cis-tetraenoyl-CoA  (cytoplasm)

55. RE3154
   H+ + 3-oxo-tetracosa-9,12,15,18-all-cis-tetraenoyl-CoA + NADPH ⇌ 3(S)-hydroxy-tetracosa-12,15,18,21-all-cis-tetraenoyl-CoA + NADP+  (cytoplasm)

56. (S)-3-Hydroxyhexadecanoyl-CoA hydro-lyase Fatty acid elongation in mitochondria / Fatty acid metabolism EC:4.2.1.17
   H2O + (E)-hexadec-2-enoyl-CoA(4-) → (S)-3-hydroxypalmitoyl-CoA(4-)  (peroxisome)

57. (S)-3-Hydroxyhexadecanoyl-CoA:NAD+ oxidoreductase Fatty acid elongation in mitochondria / Fatty acid metabolism EC:1.1.1.211 EC:1.1.1.35
   (S)-3-hydroxypalmitoyl-CoA(4-) + NAD+ → 3-oxopalmitoyl-CoA(4-) + NADH + H+  (mitochondrion)

58. myristoyl-CoA:acetylCoA C-myristoyltransferase Fatty acid elongation in mitochondria / Fatty acid metabolism EC:2.3.1.16
   3-oxopalmitoyl-CoA(4-) + CoA → Acetyl-CoA + Tetradecanoyl-CoA (n-C14:0CoA)  (mitochondrion)

59. EC:1.3.3.6
   ubiquinone-10 + Tetradecanoyl-CoA (n-C14:0CoA) → trans-tetradec-2-enoyl-CoA(4-) + Ubiquinol-10  (mitochondrion)

60. (S)-3-Hydroxytetradecanoyl-CoA hydro-lyase Fatty acid elongation in mitochondria / Fatty acid metabolism EC:4.2.1.17
   H2O + trans-tetradec-2-enoyl-CoA(4-) → (S)-3-hydroxytetradecanoyl-CoA(4-)  (mitochondrion)

61. (S)-Hydroxydecanoyl-CoA hydro-lyase Fatty acid elongation in mitochondria / Fatty acid metabolism EC:4.2.1.17
   (S)-3-hydroxydecanoyl-CoA(4-) ⇌ trans-Dec-2-enoyl-CoA + H2O  (mitochondrion)

62. Hexanoyl-CoA:acetyl-CoA C-acyltransferase Fatty acid elongation in mitochondria / Fatty acid metabolism EC:2.3.1.16
   3-oxooctanoyl-CoA(4-) + CoA → hexanoyl-CoA(4-) + Acetyl-CoA  (mitochondrion)

63. EC:1.3.3.6
   ubiquinone-10 + hexanoyl-CoA(4-) → trans-hex-2-enoyl-CoA(4-) + Ubiquinol-10  (mitochondrion)

64. (S)-Hydroxyhexanoyl-CoA hydro-lyase Fatty acid elongation in mitochondria / Fatty acid metabolism EC:4.2.1.17
   H2O + trans-hex-2-enoyl-CoA(4-) → (S)-3-hydroxyhexanoyl-CoA(4-)  (mitochondrion)

65. RE3161
   H+ + linoleic coenzyme A + Malonyl-CoA → CO2 + 3-oxoeicosa-cis,cis-11,14-dienoyl-CoA + CoA  (cytoplasm)

66. RE3162
   H+ + 3-oxoeicosa-cis,cis-11,14-dienoyl-CoA + NADPH ⇌ NADP+ + (3S)-hydroxy-eicosa-cis,cis-11,14-dienoyl-CoA  (cytoplasm)

67. RE3163
   (3S)-hydroxy-eicosa-cis,cis-11,14-dienoyl-CoA ⇌ trans,cis,cis-2,11,14-eicosatrienoyl-CoA + H2O  (cytoplasm)

68. RE3164
   H+ + trans,cis,cis-2,11,14-eicosatrienoyl-CoA + NADPH ⇌ NADP+ + cis,cis-11,14-eicosadienoyl-CoA  (cytoplasm)

69. RE3147
   H+ + docosa-4,7,10,13,16,19-all-cis-hexaenoyl-CoA + NADPH ⇌ NADP+ + adrenoyl-CoA  (cytoplasm)

70. RE3148
   adrenoyl-CoA + H+ + Malonyl-CoA → CO2 + 3-oxo-all-cis-6,9,12,15,18-tetracosapentaenoyl-CoA + CoA  (cytoplasm)

71. EC:1.3.3.6
   Decanoyl-CoA (n-C10:0CoA) + ubiquinone-10 → trans-Dec-2-enoyl-CoA + Ubiquinol-10  (mitochondrion)

72. EC:1.3.3.6
   O2 + Dodecanoyl-CoA (n-C12:0CoA) → trans-Dodec-2-enoyl-CoA + Hydrogen peroxide  (peroxisome)

73. (S)-3-Hydroxydodecanoyl-CoA hydro-lyase Fatty acid elongation in mitochondria / Fatty acid metabolism EC:4.2.1.17
   H2O + trans-Dodec-2-enoyl-CoA → (S)-3-hydroxylauroyl-CoA(4-)  (peroxisome)

74. Palmitoyl-CoA:oxygen 2-oxidoreductase Fatty acid metabolism EC:1.3.3.6 EC:1.3.99.3
   ubiquinone-10 + Palmitoyl-CoA (n-C16:0CoA) → trans-Hexadec-2-enoyl-CoA + Ubiquinol-10  (mitochondrion)

75. EC:1.3.3.6
   O2 + Decanoyl-CoA (n-C10:0CoA) → trans-dec-2-enoyl-CoA(4-) + Hydrogen peroxide  (peroxisome)

76. (S)-Hydroxydecanoyl-CoA hydro-lyase Fatty acid elongation in mitochondria / Fatty acid metabolism EC:4.2.1.17
   trans-dec-2-enoyl-CoA(4-) + H2O → (S)-3-hydroxydecanoyl-CoA(4-)  (peroxisome)

77. (S)-Hydroxydecanoyl-CoA:NAD+ oxidoreductase Fatty acid elongation in mitochondria / Fatty acid metabolism EC:1.1.1.211 EC:1.1.1.35
   NAD+ + (S)-3-hydroxydecanoyl-CoA(4-) → 3-oxodecanoyl-CoA(4-) + H+ + NADH  (peroxisome)

78. EC:1.3.3.6
   Tetradecanoyl-CoA (n-C14:0CoA) + O2 → trans-tetradec-2-enoyl-CoA(4-) + Hydrogen peroxide  (peroxisome)

79. (S)-3-Hydroxytetradecanoyl-CoA hydro-lyase Fatty acid elongation in mitochondria / Fatty acid metabolism EC:4.2.1.17
   H2O + trans-tetradec-2-enoyl-CoA(4-) → (S)-3-hydroxytetradecanoyl-CoA(4-)  (peroxisome)

80. EC:1.3.3.6
   ubiquinone-10 + Octanoyl-CoA (n-C8:0CoA) → trans-oct-2-enoyl-CoA(4-) + Ubiquinol-10  (mitochondrion)

81. (S)-Hydroxyoctanoyl-CoA hydro-lyase Fatty acid elongation in mitochondria / Fatty acid metabolism EC:4.2.1.17
   trans-oct-2-enoyl-CoA(4-) + H2O → (S)-3-hydroxyoctanoyl-CoA(4-)  (mitochondrion)

82. EC:6.2.1.3
   Hexadecenoate (n-C16:1) + ATP(4-) + CoA ⇌ AMP + Diphosphate + palmitoleyl-CoA(4-)  (cytoplasm)

83. EC:6.2.1.3
   ATP(4-) + palmitoleate + CoA ⇌ Diphosphate + H+ + AMP + palmitoleyl-CoA(4-)  (endoplasmic reticulum)

84. RE2910
   NAD+ + 3(S)-3-hydroxydodecen-(5Z)-oyl-CoA ⇌ H+ + NADH + 3-oxolaur-cis-5-enoyl-CoA  (cytoplasm)

85. formyl coa hydrolase, EC 3.1.2.10
   H2O + formyl-CoA(4-) → H+ + Formate + CoA  (cytoplasm)

86. RE3079
   ATP(4-) + (2R,6S,10S)-pristanate + CoA ⇌ AMP + Diphosphate + (2R)-pristanoyl-CoA  (cytoplasm)

87. RE3076
   Pristanal c + H2O + NAD+ ⇌ pristanate + 2 H+ + NADH  (peroxisome)

88. RE3075
   ATP(4-) + (3S,7R,11R)-phytanate + CoA ⇌ AMP + Diphosphate + 3(S)-phytanoyl-CoA  (cytoplasm)

89. RE3151
   H+ + arachidonoyl-CoA(4-) + Malonyl-CoA → CO2 + CoA + 3-oxo-docosa-7,10,13,16-all-cis-tetraenoyl-CoA  (cytoplasm)

90. RE3152
   H+ + NADPH + 3-oxo-docosa-7,10,13,16-all-cis-tetraenoyl-CoA ⇌ 3(S)-hydroxy-docosa-7,10,13,16-all-cis-tetraenoyl-CoA + NADP+  (cytoplasm)

91. RE3153
   3(S)-hydroxy-docosa-7,10,13,16-all-cis-tetraenoyl-CoA ⇌ 2E,7Z,10Z,13Z,16Z-docosapentaenoyl-CoA + H2O  (cytoplasm)

92. RE3073
   Pristanal c + H2O + NAD+ ⇌ 2 H+ + NADH + (2R,6S,10S)-pristanate  (peroxisome)

93. carnitine acetyltransferase  EC:2.3.1.7
   O-Butanoylcarnitine + CoA → L-Carnitine + Butanoyl-CoA  (mitochondrion)

94. DMNONCRNCPT2
   4,8 dimethylnonanoyl carnitine + CoA ⇌ 4,8 dimethylnonanoyl-CoA + L-Carnitine  (mitochondrion)

95. Palmitoyl-CoA:L-carnitine O-palmitoyltransferase Fatty acid metabolism EC:2.3.1.21
   palmitoleyl-CoA(4-) + L-Carnitine ⇌ palmitoleoyl-Carnitine + CoA  (mitochondrion)

96. 2,6 dimethylheptanoly CoA carnitine transferase
   CoA + 2,6 dimethylheptanoyl carnitine ⇌ L-Carnitine + 2,6 dimethylheptanoyl-CoA  (mitochondrion)

97. Active transport
   L-Carnitine [mitochondrion] + Propanoyl-CoA [cytoplasm] → Propanoyl-CoA [mitochondrion] + L-Carnitine [cytoplasm]

98. DMNONCOACRNCPT1
   4,8 dimethylnonanoyl-CoA + L-Carnitine ⇌ 4,8-dimethylnonanoyl carnitine + CoA  (cytoplasm)

99. 4,8 dimethylnonanoyl carnitine transport (mitochondria)
   4,8-dimethylnonanoyl carnitine [cytoplasm] ⇌ 4,8 dimethylnonanoyl carnitine [mitochondrion]

100. carnitine O-acetyltransferase, EC 2.3.1.7
   Acetyl-CoA + L-Carnitine ⇌ O-acetylcarnitine + CoA  (cytoplasm)

101. Palmitoyl-CoA:L-carnitine O-palmitoyltransferase Fatty acid metabolism EC:2.3.1.21
   linoleic coenzyme A + L-Carnitine ⇌ linoleic-Carnitine + CoA  (cytoplasm)

102. Palmitoyl-CoA:L-carnitine O-palmitoyltransferase Fatty acid metabolism EC:2.3.1.21
   L-Carnitine + Malonyl-CoA ⇌ Malonyl-Carnitin + CoA  (cytoplasm)

103. carnitine fatty-acyl transferase
   2,6 dimethylheptanoyl-CoA + L-Carnitine ⇌ 2,6 dimethylheptanoyl carnitine + CoA  (cytoplasm)

104. 2,6 dimethylheptanoyl crn transport
   2,6 dimethylheptanoyl carnitine [cytoplasm] ⇌ 2,6 dimethylheptanoyl carnitine [mitochondrion]

105. EC:2.3.1.21
   Butanoyl-CoA + L-Carnitine → O-Butanoylcarnitine + CoA  (cytoplasm)

106. EC:2.3.1.21
   L-Carnitine + Propanoyl-CoA → O-Propanoylcarnitine + CoA  (cytoplasm)

107. EC:2.3.1.21
   Octadecenoyl-CoA (n-C18:1CoA) + L-Carnitine → L-Oleoylcarnitine + CoA  (cytoplasm)

108. carnitine acetyltransferase  EC:2.3.1.7
   O-Propanoylcarnitine + CoA → L-Carnitine + Propanoyl-CoA  (mitochondrion)

109. carnitine acetyltransferase  EC:2.3.1.7
   L-Oleoylcarnitine + CoA → L-Carnitine + Octadecenoyl-CoA (n-C18:1CoA)  (mitochondrion)

110. long-chain-acyl-CoA dehydrogenase EC:1.3.99.13
   Octadecenoyl-CoA (n-C18:1CoA) + FAD ⇌ trans,cis-octadeca-2,9-dienoyl-CoA + FADH2  (mitochondrion)

111. EC:4.2.1.17
   H2O + trans,cis-octadeca-2,9-dienoyl-CoA ⇌ (S)-3-hydroxyoleyleoyl-CoA  (mitochondrion)

112. EC:1.1.1.35
   (S)-3-hydroxyoleyleoyl-CoA + NAD+ ⇌ 3-oxooleoyl-CoA + NADH  (mitochondrion)

Boundary reactions, cytoplasm, both ways: tetradecenoylcoa; tetradecadienoylcoa; decenoylcoa; trans-Dodec-2-enoyl-CoA; octadecenoylcoa; decadienoylcoa; octenoylcoa.